Glycine and Serine Metabolism in Escherichia coli (genome 562.63894)
Subsystem of BiGGr 562_63894, a genome-scale metabolic model of Escherichia coli (genome 562.63894). It holds 18 reactions and 20 genes.
The model file names no subsystems; reactions are grouped by the subsystem or pathway that their identifiers have in BiGG, VMH, KEGG or MetaCyc, so a group may be only a fragment of its pathway.

1. L-threonine dehydrogenase (THRD), EC 1.1.1.103
   NAD(1-) + L-threonine zwitterion => L-2-amino-3-oxobutanoic acid + hydron + NADH(2-)  (cytosol)
   Genes: PGOJNJHH_03980 or PGOJNJHH_03943
   Rhea 13161

2. glycine C-acetyltransferase (GLYAT), EC 2.3.1.29, 2.3.1.37
   acetyl-CoA(4-) + glycine <=> L-2-amino-3-oxobutanoic acid + coenzyme A(4-)  (cytosol)
   Genes: PGOJNJHH_03315 and PGOJNJHH_03981
   Rhea 20736

3. (S)-alpha-hydroxyglutarate dehydrogenase (AHGDx), EC 1.1.1.272, 1.1.1.399, 1.1.1.
   (S)-2-hydroxyglutarate(2-) + NAD(1-) <=> 2-oxoglutarate(2-) + hydron + NADH(2-)  (cytosol)
   Genes: PGOJNJHH_03166
   Rhea 57172

4. (R)-alpha-hydroxyglutarate dehydrogenase (ARHGDx)
   NAD(1-) + (R)-2-hydroxyglutarate(2-) <=> 2-oxoglutarate(2-) + hydron + NADH(2-)  (cytosol)
   Genes: PGOJNJHH_03166
   Rhea 49612

5. L-serine dehydrogenase (LSERDHr), EC 1.1.1.276
   NADP(3-) + L-serine <=> L-3-oxoalanine zwitterion + hydron + NADPH(4-)  (cytosol)
   Genes: PGOJNJHH_01641
   Rhea 21596

6. D-serine dehydrogenase (DSERDHr)
   NADP(3-) + D-serine <=> L-3-oxoalanine zwitterion + hydron + NADPH(4-)  (cytosol)
   Genes: PGOJNJHH_01641
   Rhea 30107

7. glycerate kinase (GLYCK2), EC 2.7.1.165, 2.7.1.31
   ATP(4-) + D-glycerate => 2-phosphonato-D-glycerate(3-) + ADP(3-) + hydron  (cytosol)
   Genes: PGOJNJHH_00516
   Rhea 27377

8. phospho-L-serine phosphatase (periplasmic) (PSP_Lpp), EC 3.1.3.3
   H2O + O-phosphonato-L-serine(2-) => phosphate + L-serine  (periplasm)
   Genes: PGOJNJHH_04401 or PGOJNJHH_00371
   Rhea 21208

9. sarcosine oxidase (SARCOX), EC 1.5.3.1
   H2O + dioxygen + sarcosine => formaldehyde + glycine + hydrogen peroxide  (cytosol)
   Genes: PGOJNJHH_01112
   Rhea 13313

10. glycine hydroxymethyltransferase, reversible (GHMT2r), EC 2.1.2.1
   L-serine + (6S)-5,6,7,8-tetrahydrofolate(2-) <=> glycine + H2O + (6R)-5,10-methylenetetrahydrofolate(2-)  (cytosol)
   Genes: PGOJNJHH_02783
   Rhea 15481

11. 4-hydroxy-L-threonine aldolase (4HTHRA)
   4-hydroxy-L-threonine <=> (Z)-1,2-ethenediol + glycine  (cytosol)
   Genes: PGOJNJHH_00903

12. N-methyltryptophan oxidase (MTRPOX), EC 1.5.3.2
   3-(1H-indol-3-yl)-2-(methylamino)propanoic acid + H2O + dioxygen => formaldehyde + hydrogen peroxide + L-tryptophan zwitterion  (cytosol)
   Genes: PGOJNJHH_01112

13. phosphoglycerate dehydrogenase (PGCD), EC 1.1.1.95
   3-phosphonato-D-glycerate(3-) + NAD(1-) => 3-phosphonatooxypyruvate(3-) + hydron + NADH(2-)  (cytosol)
   Genes: PGOJNJHH_03166
   Rhea 12641

14. phosphoserine transaminase (PSERT), EC 2.6.1.52
   3-phosphonatooxypyruvate(3-) + L-glutamate(1-) => 2-oxoglutarate(2-) + O-phosphonato-L-serine(2-)  (cytosol)
   Genes: PGOJNJHH_00949
   Rhea 14329

15. phosphoserine phosphatase (L-serine) (PSP_L), EC 3.1.3.3
   H2O + O-phosphonato-L-serine(2-) => phosphate + L-serine  (cytosol)
   Genes: PGOJNJHH_04752
   Rhea 21208

16. L-serine deaminase (SERD_L), EC 4.3.1.15, 4.3.1.17, 4.3.1.19
   L-serine => ammonium + pyruvate  (cytosol)
   Genes: PGOJNJHH_03474 or PGOJNJHH_01904 or PGOJNJHH_05092 or PGOJNJHH_03479
   Rhea 19169

17. D-serine deaminase (SERD_D), EC 4.3.1.18
   D-serine => ammonium + pyruvate  (cytosol)
   Genes: PGOJNJHH_02521
   Rhea 13977

18. S-2-hydroxyglutarate oxidase (SHGO)
   (S)-2-hydroxyglutarate(2-) + dioxygen => 2-oxoglutarate(2-) + hydrogen peroxide  (cytosol)
   Genes: PGOJNJHH_02871
   Rhea 27662

Genes: PGOJNJHH_03474, PGOJNJHH_01904, PGOJNJHH_05092, PGOJNJHH_03479, PGOJNJHH_03980, PGOJNJHH_03943, PGOJNJHH_02783, PGOJNJHH_03315, PGOJNJHH_03981, PGOJNJHH_00516, PGOJNJHH_00949, PGOJNJHH_04752, PGOJNJHH_03166, PGOJNJHH_04401, PGOJNJHH_00371, PGOJNJHH_01112, PGOJNJHH_02521, PGOJNJHH_01641, PGOJNJHH_02871, PGOJNJHH_00903